Lactobacillus rhamnosus strain IBL027 (Tjmoutinho/Lactobacillus): Reactions with no subsystem (part 1 of 2)
Organism: Lacticaseibacillus rhamnosus
297 reactions and 232 genes.

1. N-Acyl-L-aspartate amidohydrolase (rxn00390_c), EC 3.5.1.15
   H2O + N-Acyl-L-aspartate <=> L-Aspartate + Carboxylic acid  (cytosol)
   Genes: 47715_._314_._peg_._2906

2. aminopeptidase (rxn12637_c), EC 3.4.13.18
   H2O + gly-asp-L <=> Glycine + L-Aspartate  (cytosol)
   Genes: 47715_._314_._peg_._2968 or (47715_._314_._peg_._1254 or 47715_._314_._peg_._3025)

3. Gly-Phe aminopeptidase (rxn12846_c), EC 3.4.11.2
   H2O + Gly-Phe <=> Glycine + L-Phenylalanine  (cytosol)
   Genes: 47715_._314_._peg_._2968 or (47715_._314_._peg_._1254 or 47715_._314_._peg_._3025)

4. aminopeptidase (rxn12641_c), EC 3.4.13.18
   H2O + L-alanylglycine <=> Glycine + L-Alanine  (cytosol)
   Genes: 47715_._314_._peg_._2968 or (47715_._314_._peg_._1254 or 47715_._314_._peg_._3025)

5. Gly-Try aminopeptidase (rxn12847_c), EC 3.4.11.2
   H2O + Gly-Tyr <=> Glycine + L-Tyrosine  (cytosol)
   Genes: 47715_._314_._peg_._2968 or (47715_._314_._peg_._1254 or 47715_._314_._peg_._3025)

6. aminopeptidase (rxn12646_c), EC 3.4.13.18
   H2O + Gly-Gln <=> Glycine + L-Glutamine  (cytosol)
   Genes: 47715_._314_._peg_._2968 or (47715_._314_._peg_._1254 or 47715_._314_._peg_._3025)

7. Gly-Cys aminopeptidase (rxn12844_c), EC 3.4.11.2
   H2O + Gly-Cys <=> Glycine + L-Cysteine  (cytosol)
   Genes: 47715_._314_._peg_._2968 or (47715_._314_._peg_._1254 or 47715_._314_._peg_._3025)

8. methionyl aminopeptidase (rxn12634_c)
   H2O + gly-glu-L <=> L-Glutamate + Glycine  (cytosol)
   Genes: 47715_._314_._peg_._2968 or (47715_._314_._peg_._1254 or 47715_._314_._peg_._3025)

9. 10-Formyltetrahydrofolate:L-glutamate ligase (ADP-forming) (rxn01210_c), EC 6.3.2.12, 6.3.2.17
   ATP + L-Glutamate + 10-Formyltetrahydrofolate => ADP + Phosphate + H+ + 10-Formyl-THF-L-glutamate  (cytosol)
   Genes: 47715_._314_._peg_._1966 and 47715_._314_._peg_._1966

10. methionyl aminopeptidase (rxn12640_c)
   H2O + ala-L-glu-L <=> L-Glutamate + L-Alanine  (cytosol)
   Genes: 47715_._314_._peg_._2968 or (47715_._314_._peg_._1254 or 47715_._314_._peg_._3025)

11. 4-Hydroxy-L-glutamate:2-oxoglutarate aminotransferase (rxn02339_c), EC 2.6.1.23
   2-Oxoglutarate + 4-Hydroxy-L-glutamate <=> L-Glutamate + 4-Hydroxy-2-oxoglutarate  (cytosol)
   Genes: 47715_._314_._peg_._3024 or 47715_._314_._peg_._718

12. ATP:L-glutamate 1-phosphotransferase (rxn00181_c), EC 2.7.2.13
   ATP + L-Glutamate + H+ <=> ADP + L-Glutamyl 1-phosphate  (cytosol)
   Genes: 47715_._314_._peg_._2800

13. GramPositiveBiomass auto biomass (bio1)
   41.2914 ATP + 0.00793966 NAD + 0.00793966 NADP + 0.00793966 CoA + 0.00793966 FAD + 0.00793966 Pyridoxal phosphate + 0.00793966 S-Adenosyl-L-methionine + 0.261005 L-Glutamate + 0.00793966 Heme + 0.00793966 Mn2+ + 0.409331 Glycine + 0.00793966 Zn2+ + 0.267561 L-Alanine + 0.0424026 GTP + 0.323695 L-Lysine + 0.148326 L-Aspartate + 0.00793966 GSH + 0.00793966 Sulfate + 0.193398 L-Arginine + 0.0261242 CTP + 0.261005 L-Glutamine + 0.216753 L-Serine + 0.00793966 TPP + 0.00793966 Cu2+ + 0.113498 L-Methionine + 0.0282247 UTP + 0.00793966 Ca2+ + 0.0544956 L-Tryptophan + 0.176189 L-Phenylalanine + 41.257 H+ + 0.11104 L-Tyrosine + 0.056954 L-Cysteine + 0.00793966 Tetrahydrofolate + 0.00793966 Cl- + 0.34746 L-Leucine + 0.0143052 dATP + 0.00793966 Putrescine + 0.0819482 L-Histidine + 0.161028 L-Proline + 0.148326 L-Asparagine + 0.00793966 Co2+ + 0.307716 L-Valine + 0.186842 L-Threonine + 0.00793966 Calomide + 0.00793966 10-Formyltetrahydrofolate + 0.00793966 K+ + 0.00793966 Riboflavin + 0.0125691 dGTP + 0.00793966 Mg + 0.00793966 Spermidine + 0.270429 L-Isoleucine + 0.00793966 5-Methyltetrahydrofolate + 0.0125691 dCTP + 0.0143052 TTP + 0.00793966 Siroheme + 0.00180606 Bactoprenyl diphosphate + 0.00793966 Fe2+ + 0.00793966 fe3 + 0.00180606 tcam + 0.00793966 ACP + 0.00793966 2-Demethylmenaquinone 8 + 0.00793966 Menaquinone 8 + 0.00858713 phosphatidylethanolamine dioctadecanoyl + 0.00858713 Phosphatidylglycerol dioctadecanoyl + 0.00793966 Ubiquinone-8 + 0.00180606 Peptidoglycan polymer (n subunits) + 0.00180606 glycerol teichoic acid (n=45), linked, unsubstituted + 0.00180606 glycerol teichoic acid (n=45), linked, D-ala substituted + 0.00180606 glycerol teichoic acid (n=45), linked, glucose substituted + 0.00858713 Diisoheptadecanoylphosphatidylethanolamine + 0.00858713 Dianteisoheptadecanoylphosphatidylethanolamine + 0.00858713 Diisoheptadecanoylphosphatidylglycerol + 0.00858713 Dianteisoheptadecanoylphosphatidylglycerol + 0.00180606 Stearoyllipoteichoic acid (n=24), linked, unsubstituted + 0.00180606 Isoheptadecanoyllipoteichoic acid (n=24), linked, unsubstituted + 0.00180606 Anteisoheptadecanoyllipoteichoic acid (n=24), linked, unsubstituted + 0.00180606 Stearoyllipoteichoic acid (n=24), linked, glucose substituted + 0.00180606 Isoheptadecanoyllipoteichoic acid (n=24), linked, glucose substituted + 0.00180606 Anteisoheptadecanoyllipoteichoic acid (n=24), linked, glucose substituted + 0.00180606 Stearoyllipoteichoic acid (n=24), linked, N-acetyl-D-glucosamine + 0.00180606 Isoheptadecanoyllipoteichoic acid (n=24), linked, N-acetyl-D-glucosamine + 0.00180606 Anteisoheptadecanoyllipoteichoic acid (n=24), linked, N-acetyl-D-glucosamine + 0.00180606 Stearoyllipoteichoic acid (n=24), linked, D-alanine substituted + 0.00180606 Isoheptadecanoyllipoteichoic acid (n=24), linked, D-alanine substituted + 0.00180606 Anteisoheptadecanoyllipoteichoic acid (n=24), linked, D-alanine substituted + 0.00858713 Stearoylcardiolipin (B. subtilis) + 0.00858713 Isoheptadecanoylcardiolipin (B. subtilis) + 0.00858713 Anteisoheptadecanoylcardiolipin (B. subtilis) + Protein biosynthesis + DNA replication + RNA transcription => 45.354 H2O + 41.257 ADP + 41.2491 Phosphate + 0.184895 PPi + 0.00793966 Dimethylbenzimidazole + 0.00793966 Cobinamide + Biomass + 0.00793966 apo-ACP + 0.00722423 Peptidoglycan polymer (n-1 subunits)  (cytosol)

14. Peptidoglycan subunit synthesis (rxn10199_c)
   Undecaprenyl-diphospho-N-acetylmuramoyl--N-acetylglucosamine-L-ala-D-glu-meso-2-6-diaminopimeloyl-D-ala-D-ala + Peptidoglycan polymer (n-1 subunits) <=> Bactoprenyl diphosphate + Peptidoglycan polymer (n subunits)  (cytosol)
   Genes: 47715_._314_._peg_._1049 or 47715_._314_._peg_._1352 or 47715_._314_._peg_._615 or 47715_._314_._peg_._723

15. Teichoic acid (D-alanine substituted) export (rxn10196_c), EC 3.6.3.40
   Prenol-45n teichoic acid-alanine substituted + Peptidoglycan polymer (n-1 subunits) => H+ + Undecaprenylphosphate + glycerol teichoic acid (n=45), linked, D-ala substituted  (cytosol)

16. Teichoic acid (unsubstituted) export (rxn10194_c), EC 3.6.3.40
   Prenol-45n teichoic acid + Peptidoglycan polymer (n-1 subunits) => H+ + Undecaprenylphosphate + glycerol teichoic acid (n=45), linked, unsubstituted  (cytosol)

17. Teichoic acid (glucose substituted) export (rxn10195_c), EC 3.6.3.40
   Prenol-45n teichoic acid-glucose substituted + Peptidoglycan polymer (n-1 subunits) => H+ + Undecaprenylphosphate + glycerol teichoic acid (n=45), linked, glucose substituted  (cytosol)

18. methionyl aminopeptidase (rxn12644_c)
   H2O + ala-L-Thr-L <=> L-Alanine + L-Threonine  (cytosol)
   Genes: 47715_._314_._peg_._2968 or (47715_._314_._peg_._1254 or 47715_._314_._peg_._3025)

19. aminopeptidase (rxn12639_c), EC 3.4.13.18
   H2O + Ala-Gln <=> L-Alanine + L-Glutamine  (cytosol)
   Genes: 47715_._314_._peg_._2968 or (47715_._314_._peg_._1254 or 47715_._314_._peg_._3025)

20. aminopeptidase (rxn12633_c), EC 3.4.13.18
   H2O + ala-L-asp-L <=> L-Alanine + L-Aspartate  (cytosol)
   Genes: 47715_._314_._peg_._2968 or (47715_._314_._peg_._1254 or 47715_._314_._peg_._3025)

21. aminopeptidase (rxn12642_c), EC 3.4.13.18
   H2O + Ala-His <=> L-Alanine + L-Histidine  (cytosol)
   Genes: 47715_._314_._peg_._2968 or (47715_._314_._peg_._1254 or 47715_._314_._peg_._3025)

22. methionyl aminopeptidase (rxn12636_c)
   H2O + H+ + met-L-ala-L <=> L-Alanine + L-Methionine  (cytosol)
   Genes: 47715_._314_._peg_._2968 or (47715_._314_._peg_._1254 or 47715_._314_._peg_._3025)

23. aminopeptidase (rxn12635_c), EC 3.4.13.18
   H2O + Gly-Met <=> Glycine + L-Methionine  (cytosol)
   Genes: 47715_._314_._peg_._2968 or (47715_._314_._peg_._1254 or 47715_._314_._peg_._3025)

24. Gly-Leu aminopeptidase (rxn12845_c), EC 3.4.11.2
   H2O + Gly-Leu <=> Glycine + L-Leucine  (cytosol)
   Genes: 47715_._314_._peg_._2968 or (47715_._314_._peg_._1254 or 47715_._314_._peg_._3025)

25. Glycodeoxycholate amidohydrolase (rxn03094_c), EC 3.5.1.24
   H2O + Glycodeoxycholate <=> Glycine + Deoxycholate  (cytosol)
   Genes: 47715_._314_._peg_._112

26. methionyl aminopeptidase (rxn12645_c)
   H2O + gly-asn-L <=> Glycine + L-Asparagine  (cytosol)
   Genes: 47715_._314_._peg_._2968 or (47715_._314_._peg_._1254 or 47715_._314_._peg_._3025)

27. Taurodeoxycholate amidohydrolase (rxn03095_c), EC 3.5.1.24
   H2O + Taurodeoxycholate <=> Taurine + Deoxycholate  (cytosol)
   Genes: 47715_._314_._peg_._112

28. N(alpha)-Benzyloxycarbonyl-L-leucine urethanehydrolase (rxn01854_c), EC 3.5.1.64
   H2O + H+ + N(alpha)-Benzyloxycarbonyl-L-leucine <=> CO2 + L-Leucine + Phenylcarbinol  (cytosol)
   Genes: 47715_._314_._peg_._641

29. L-Histidinol:NAD+ oxidoreductase (rxn00859_c), EC 1.1.1.23
   H2O + 2 NAD + L-Histidinol <=> 2 NADH + 3 H+ + L-Histidine  (cytosol)
   Genes: 47715_._314_._peg_._767

30. thiazole phosphate synthesis (rxn09310_c)
   ATP + L-Tyrosine + L-Cysteine + 1-deoxy-D-xylulose5-phosphate => H2O + CO2 + PPi + AMP + L-Alanine + 2 H+ + 4-Methyl-5--2-phosphoethyl-thiazole + 4-Hydroxy-benzylalcohol  (cytosol)
   Genes: 47715_._314_._peg_._1928

31. O-Acylcarnitine acylhydrolase (rxn06062_c), EC 3.1.1.28
   H2O + O-Acylcarnitine <=> Carboxylic acid + H+ + Carnitine  (cytosol)
   Genes: 47715_._314_._peg_._2871

32. Acyl-CoA hydrolase (rxn05824_c), EC 3.1.2.18, 3.1.2.19, 3.1.2.20
   H2O + Acyl-CoA <=> CoA + Carboxylic acid + 2 H+  (cytosol)
   Genes: 47715_._314_._peg_._97

33. palmitoyl-lipoteichoic acid synthesis (n=24), linked, glucose substituted (rxn10298_c), EC 2.4.1.52
   24 UDP-glucose + Palmitoyllipoteichoic acid (n=24), linked, unsubstituted <=> 24 UDP + Palmitoyllipoteichoic acid (n=24), linked, glucose substituted  (cytosol)
   Genes: 47715_._314_._peg_._1717 or 47715_._314_._peg_._1718 or 47715_._314_._peg_._3021 or 47715_._314_._peg_._3022 or 47715_._314_._peg_._648 or 47715_._314_._peg_._649

34. FACOAL160(ISO) (rxn05250_c), EC 6.2.1.3
   ATP + CoA + fa6 => PPi + AMP + fa6coa  (cytosol)
   Genes: 47715_._314_._peg_._1783

35. 14-methyl-pentadecanoyl-ACP:[acyl-carrier-protein] transferase (rxn05456_c), EC 2.3.1.0
   CoA + 2 H+ + 14-methyl-pentadecanoyl-ACP <=> fa6coa + ACP  (cytosol)
   Genes: 47715_._314_._peg_._2 or 47715_._314_._peg_._2488

36. [Acyl-carrier-protein] acetyltransferase (rxn05457_c)
   CoA + Myristoyl-ACP <=> Myristoyl-CoA + ACP  (cytosol)
   Genes: 47715_._314_._peg_._2 or 47715_._314_._peg_._2488

37. stearyl-ACP:[acyl-carrier-protein] transferase (rxn05459_c), EC 2.3.1.3
   CoA + H+ + Octodecanoyl-ACP <=> strcoa + ACP  (cytosol)
   Genes: 47715_._314_._peg_._2 or 47715_._314_._peg_._2488

38. 13-methyl-tetra-decanoyl-ACP:[acyl-carrier-protein] transferase (rxn05453_c), EC 2.3.1.0
   CoA + 2 H+ + 13-methyl-tetra-decanoyl-ACP <=> fa3coa + ACP  (cytosol)
   Genes: 47715_._314_._peg_._2 or 47715_._314_._peg_._2488

39. 2-methylbutanoyl-CoA:[acyl-carrier-protein] transferase (rxn05358_c), EC 2.3.1.0
   2-Methylbutyryl-CoA + ACP <=> CoA + H+ + 2-methylbutyryl-ACP  (cytosol)
   Genes: 47715_._314_._peg_._2 or 47715_._314_._peg_._2488

40. 4-methyl-3-oxo-hexanoyl-ACP:malonyl-[acyl-carrier-protein] C-acyltransferase (decarboxylating) (rxn05359_c), EC 2.3.1.0
   Malonyl-acyl-carrierprotein- + 2-methylbutyryl-ACP => CO2 + ACP + 4-methyl-3-oxo-hexanoyl-ACP  (cytosol)
   Genes: (47715_._314_._peg_._2485 or 47715_._314_._peg_._946) and 47715_._314_._peg_._4

41. 2-methylpropionyl-CoA:[acyl-carrier-protein] transferase (rxn05408_c), EC 2.3.1.0
   Isobutyryl-CoA + ACP <=> CoA + H+ + isobutyryl-ACP  (cytosol)
   Genes: 47715_._314_._peg_._2 or 47715_._314_._peg_._2488

42. 2-methylpropionyl-ACP:malonyl-[acyl-carrier-protein] C-acyltransferase (decarboxylating) (rxn05409_c), EC 2.3.1.0
   Malonyl-acyl-carrierprotein- + isobutyryl-ACP => CO2 + ACP + 4-methyl-3-oxo-pentanoyl-ACP  (cytosol)
   Genes: (47715_._314_._peg_._2485 or 47715_._314_._peg_._946) and 47715_._314_._peg_._4

43. 14-methyl-hexa-decanoyl-ACP:[acyl-carrier-protein] transferase (rxn05452_c), EC 2.3.1.0
   CoA + 2 H+ + 14-methyl-hexa-decanoyl-ACP <=> fa12coa + ACP  (cytosol)
   Genes: 47715_._314_._peg_._2 or 47715_._314_._peg_._2488

44. anteisoheptadecanoyl-1-acylglycerol-3-phosphate O-acyltransferase (rxn10215_c), EC 2.3.1.51
   fa12coa + 1-anteisoheptadecanoyl-sn-glycerol 3-phosphate => CoA + H+ + 1,2-dianteisoheptadecanoyl-sn-glycerol 3-phosphate  (cytosol)

45. anteisoheptadecanoyl-Diacylglycerol kinase (rxn10254_c), EC 2.7.1.107
   ATP + 1,2-Dianteisoheptadecanoyl-sn-glycerol <=> ADP + 1,2-dianteisoheptadecanoyl-sn-glycerol 3-phosphate  (cytosol)
   Genes: 47715_._314_._peg_._681

46. anteisoheptadecanoyl-phosphatidate cytidylyltransferase (rxn10221_c), EC 2.7.7.41
   CTP + 1,2-dianteisoheptadecanoyl-sn-glycerol 3-phosphate <=> PPi + H+ + CDP-1,2-dianteisoheptadecanoylglycerol  (cytosol)
   Genes: 47715_._314_._peg_._1190

47. anteisoheptadecanoyl-CDPdiacylglycerol:sn-glycerol-3-phosphate 3-phosphatidyltransferase (rxn10260_c), EC 2.7.8.5
   Glycerol-3-phosphate + CDP-1,2-dianteisoheptadecanoylglycerol <=> CMP + Dianteisoheptadecanoylphosphatidylglycerophosphate  (cytosol)
   Genes: 47715_._314_._peg_._2854

48. anteisoheptadecanoyl-Phosphatidylglycerophosphate phosphohydrolase (rxn10266_c), EC 3.1.3.27
   H2O + Dianteisoheptadecanoylphosphatidylglycerophosphate => Phosphate + H+ + Dianteisoheptadecanoylphosphatidylglycerol  (cytosol)

49. anteisoheptadecanoyl-cardiolipin synthase (rxn10338_c)
   2 Dianteisoheptadecanoylphosphatidylglycerol => Glycerol + Anteisoheptadecanoylcardiolipin (B. subtilis)  (cytosol)

50. Glycerophosphodiester phosphodiesterase (Glycerophosphoglycerol) (rxn08669_c), EC 3.1.4.46
   H2O + Glycerophosphoglycerol <=> H+ + Glycerol-3-phosphate + Glycerol  (cytosol)
   Genes: 47715_._314_._peg_._1044 or 47715_._314_._peg_._1359 or 47715_._314_._peg_._2638

51. isopentadecanoyl-CDPdiacylglycerol:sn-glycerol-3-phosphate 3-phosphatidyltransferase (rxn10262_c), EC 2.7.8.5
   Glycerol-3-phosphate + CDP-1,2-diisopentadecanoylglycerol <=> CMP + Diisopentadecanoylphosphatidylglycerophosphate  (cytosol)
   Genes: 47715_._314_._peg_._2854

52. anteisopentadecanoyl-CDPdiacylglycerol:sn-glycerol-3-phosphate 3-phosphatidyltransferase (rxn10263_c), EC 2.7.8.5
   Glycerol-3-phosphate + CDP-1,2-dianteisopentadecanoylglycerol <=> CMP + Dianteisopentadecanoylphosphatidylglycerophosphate  (cytosol)
   Genes: 47715_._314_._peg_._2854

53. Phosphatidylglycerol synthase (n-C16:0) (rxn09111_c), EC 2.7.8.5
   Glycerol-3-phosphate + CDP-1,2-dihexadecanoylglycerol <=> CMP + Phosphatidylglycerophosphate dihexadecanoyl  (cytosol)
   Genes: 47715_._314_._peg_._2854

54. Phosphatidylglycerol synthase (n-C18:1) (rxn09114_c), EC 2.7.8.5
   Glycerol-3-phosphate + CDP-1,2-dioctadec-11-enoylglycerol <=> CMP + Phosphatidylglycerophosphate dioctadec-11-enoyl  (cytosol)
   Genes: 47715_._314_._peg_._2854

55. isohexadecanoyl-CDPdiacylglycerol:sn-glycerol-3-phosphate 3-phosphatidyltransferase (rxn10264_c), EC 2.7.8.5
   Glycerol-3-phosphate + CDP-1,2-diisohexadecanoylglycerol <=> CMP + Diisohexadecanoylphosphatidylglycerophosphate  (cytosol)
   Genes: 47715_._314_._peg_._2854

56. glycerol-3-phosphate dehydrogenase (menaquinone-8) (rxn08557_c), EC 1.1.99.5
   Glycerol-3-phosphate + Menaquinone 8 => Glycerone-phosphate + Menaquinol 8  (cytosol)
   Genes: 47715_._314_._peg_._993

57. Phosphatidylglycerol synthase (n-C18:0) (rxn09113_c), EC 2.7.8.5
   Glycerol-3-phosphate + CDP-1,2-dioctadecanoylglycerol <=> CMP + Phosphatidylglycerophosphate dioctadecanoyl  (cytosol)
   Genes: 47715_._314_._peg_._2854

58. Phosphatidylglycerol synthase (n-C14:1) (rxn09110_c), EC 2.7.8.5
   Glycerol-3-phosphate + CDP-1,2-ditetradec-7-enoylglycerol <=> CMP + Phosphatidylglycerophosphate ditetradec-7-enoyl  (cytosol)
   Genes: 47715_._314_._peg_._2854

59. Phosphatidylglycerol synthase (n-C14:0) (rxn09109_c), EC 2.7.8.5
   Glycerol-3-phosphate + CDP-1,2-ditetradecanoylglycerol <=> CMP + Phosphatidylglycerophosphate ditetradecanoyl  (cytosol)
   Genes: 47715_._314_._peg_._2854

60. isoheptadecanoyl-CDPdiacylglycerol:sn-glycerol-3-phosphate 3-phosphatidyltransferase (rxn10259_c), EC 2.7.8.5
   Glycerol-3-phosphate + CDP-1,2-diisoheptadecanoylglycerol <=> CMP + Diisoheptadecanoylphosphatidylglycerophosphate  (cytosol)
   Genes: 47715_._314_._peg_._2854

61. isoheptadecanoyl-Phosphatidylglycerophosphate phosphohydrolase (rxn10265_c), EC 3.1.3.27
   H2O + Diisoheptadecanoylphosphatidylglycerophosphate => Phosphate + H+ + Diisoheptadecanoylphosphatidylglycerol  (cytosol)

62. isoheptadecanoyl-cardiolipin synthase (rxn10337_c)
   2 Diisoheptadecanoylphosphatidylglycerol => Glycerol + Isoheptadecanoylcardiolipin (B. subtilis)  (cytosol)

63. isotetradecanoyl-CDPdiacylglycerol:sn-glycerol-3-phosphate 3-phosphatidyltransferase (rxn10261_c), EC 2.7.8.5
   Glycerol-3-phosphate + CDP-1,2-diisotetradecanoylglycerol <=> CMP + Diisotetradecanoylphosphatidylglycerophosphate  (cytosol)
   Genes: 47715_._314_._peg_._2854

64. Phosphatidylglycerol synthase (n-C12:0) (rxn09108_c), EC 2.7.8.5
   Glycerol-3-phosphate + CDP-1,2-didodecanoylglycerol <=> CMP + Phosphatidylglycerophosphate didodecanoyl  (cytosol)
   Genes: 47715_._314_._peg_._2854

65. Phosphatidylglycerol synthase (n-C16:1) (rxn09112_c), EC 2.7.8.5
   Glycerol-3-phosphate + CDP-1,2-dihexadec-9-enoylglycerol <=> CMP + Phosphatidylglycerophosphate dihexadec-9-enoyl  (cytosol)
   Genes: 47715_._314_._peg_._2854

66. Lysophospholipase L2 (2-acylglycerophosphotidate, n-C18:0) (rxn08822_c), EC 3.1.1.5
   2 H+ + Glycerol-3-phosphate + ocdca => H2O + 2-octadecanoyl-sn-glycerol 3-phosphate  (cytosol)

67. Phospholipase A1 (phosphatidate, n-C18:0) (periplasm) (rxn09128_c), EC 3.1.1.32
   H+ + ocdca + 2-octadecanoyl-sn-glycerol 3-phosphate => H2O + 1,2-dioctadecanoyl-sn-glycerol 3-phosphate  (cytosol)

68. CDP-diacylglycerol synthetase (n-C18:0) (rxn08311_c), EC 2.7.7.41
   CTP + 1,2-dioctadecanoyl-sn-glycerol 3-phosphate <=> PPi + H+ + CDP-1,2-dioctadecanoylglycerol  (cytosol)
   Genes: 47715_._314_._peg_._1190

69. diacylglycerol kinase (n-C18:0) (rxn08299_c), EC 2.7.1.107
   ATP + 1,2-Diacyl-sn-glycerol dioctadecanoyl <=> ADP + 1,2-dioctadecanoyl-sn-glycerol 3-phosphate  (cytosol)
   Genes: 47715_._314_._peg_._681

70. isoheptadecanoyl-glycerol-3-phosphate O-acyltransferase (rxn10205_c), EC 2.3.1.15
   Glycerol-3-phosphate + fa11coa => CoA + 1-isoheptadecanoyl-sn-glycerol 3-phosphate  (cytosol)

71. isoheptadecanoyl-1-acylglycerol-3-phosphate O-acyltransferase (rxn10214_c), EC 2.3.1.51
   fa11coa + 1-isoheptadecanoyl-sn-glycerol 3-phosphate => CoA + H+ + 1,2-diisoheptadecanoyl-sn-glycerol 3-phosphate  (cytosol)

72. isoheptadecanoyl-Diacylglycerol kinase (rxn10253_c), EC 2.7.1.107
   ATP + 1,2-Diisoheptadecanoyl-sn-glycerol <=> ADP + 1,2-diisoheptadecanoyl-sn-glycerol 3-phosphate  (cytosol)
   Genes: 47715_._314_._peg_._681

73. isoheptadecanoyl-phosphatidate cytidylyltransferase (rxn10220_c), EC 2.7.7.41
   CTP + 1,2-diisoheptadecanoyl-sn-glycerol 3-phosphate <=> PPi + H+ + CDP-1,2-diisoheptadecanoylglycerol  (cytosol)
   Genes: 47715_._314_._peg_._1190

74. isoheptadecanoyl-CDPdiacylglycerol-serine O-phosphatidyltransferase (rxn10226_c), EC 2.7.8.8
   L-Serine + CDP-1,2-diisoheptadecanoylglycerol => CMP + 2 H+ + Diisoheptadecanoylphosphatidylserine  (cytosol)

75. isoheptadecanoyl-phosphatidylserine decarboxylase (rxn10232_c), EC 4.1.1.65
   2 H+ + Diisoheptadecanoylphosphatidylserine => CO2 + Diisoheptadecanoylphosphatidylethanolamine  (cytosol)

76. anteisoheptadecanoyl-glycerol-3-phosphate O-acyltransferase (rxn10206_c), EC 2.3.1.15
   Glycerol-3-phosphate + fa12coa => CoA + 1-anteisoheptadecanoyl-sn-glycerol 3-phosphate  (cytosol)

77. anteisoheptadecanoyl-CDPdiacylglycerol-serine O-phosphatidyltransferase (rxn10227_c), EC 2.7.8.8
   L-Serine + CDP-1,2-dianteisoheptadecanoylglycerol => CMP + 2 H+ + Dianteisoheptadecanoylphosphatidylserine  (cytosol)

78. anteisoheptadecanoyl-phosphatidylserine decarboxylase (rxn10233_c), EC 4.1.1.65
   2 H+ + Dianteisoheptadecanoylphosphatidylserine => CO2 + Dianteisoheptadecanoylphosphatidylethanolamine  (cytosol)

79. 12-methyl-tetra-decanoyl-ACP:[acyl-carrier-protein] transferase (rxn05451_c), EC 2.3.1.0
   CoA + 2 H+ + 12-methyl-tetra-decanoyl-ACP <=> fa4coa + ACP  (cytosol)
   Genes: 47715_._314_._peg_._2 or 47715_._314_._peg_._2488

80. 12-methyl-tridecanoyl-ACP:[acyl-carrier-protein] transferase (rxn05455_c), EC 2.3.1.0
   CoA + 2 H+ + 12-methyl-tridecanoyl-ACP <=> fa1coa + ACP  (cytosol)
   Genes: 47715_._314_._peg_._2 or 47715_._314_._peg_._2488

81. 15-methyl-hexa-decanoyl-ACP:[acyl-carrier-protein] transferase (rxn05454_c), EC 2.3.1.0
   CoA + 2 H+ + 15-methyl-hexa-decanoyl-ACP <=> fa11coa + ACP  (cytosol)
   Genes: 47715_._314_._peg_._2 or 47715_._314_._peg_._2488

82. 3-methylbutanoyl-CoA:[acyl-carrier-protein] transferase (rxn05383_c), EC 2.3.1.0
   Isovaleryl-CoA + ACP <=> CoA + H+ + isovaleryl-ACP  (cytosol)
   Genes: 47715_._314_._peg_._2 or 47715_._314_._peg_._2488

83. 3-methylbutanoyl-ACP:malonyl-[acyl-carrier-protein] C-acyltransferase (decarboxylating) (rxn05384_c), EC 2.3.1.0
   Malonyl-acyl-carrierprotein- + isovaleryl-ACP => CO2 + ACP + 5-methyl-3-oxo-hexanoyl-ACP  (cytosol)
   Genes: (47715_._314_._peg_._2485 or 47715_._314_._peg_._946) and 47715_._314_._peg_._4

84. 5-methyl-3-oxo-hexanoyl-ACP:NADP+ oxidoreductase (rxn05385_c), EC 1.1.1.0
   NADPH + H+ + 5-methyl-3-oxo-hexanoyl-ACP => NADP + 5-methyl-3-hydroxy-hexanoyl-ACP  (cytosol)

85. 5-methyl-3-hydroxy-hexanoyl-ACP hydro-lyase (rxn05386_c), EC 4.2.1.0
   5-methyl-3-hydroxy-hexanoyl-ACP => H2O + 5-methyl-trans-hex-2-enoyl-ACP  (cytosol)

86. 5-methyl-trans-hex-2-enoyl-ACP:NADP+ oxidoreductase (A-specific) (rxn05387_c), EC 1.3.1.0
   NADPH + H+ + 5-methyl-trans-hex-2-enoyl-ACP => NADP + 5-methyl-hexanoyl-ACP  (cytosol)

87. 5-methyl-hexanoyl-ACP:malonyl-[acyl-carrier-protein] C-acyltransferase (decarboxylating) (rxn05388_c), EC 2.3.1.0
   Malonyl-acyl-carrierprotein- + 5-methyl-hexanoyl-ACP => CO2 + ACP + 7-methyl-3-oxo-octanoyl-ACP  (cytosol)
   Genes: (47715_._314_._peg_._2485 or 47715_._314_._peg_._946) and 47715_._314_._peg_._4

88. 7-methyl-3-oxo-octanoyl-ACP:NADP+ oxidoreductase (rxn05389_c), EC 1.1.1.0
   NADPH + H+ + 7-methyl-3-oxo-octanoyl-ACP => NADP + 7-methyl-3-hydroxy-octanoyl-ACP  (cytosol)

89. 7-methyl-3-hydroxy-octanoyl-ACP hydro-lyase (rxn05390_c), EC 4.2.1.0
   7-methyl-3-hydroxy-octanoyl-ACP => H2O + 7-methyl-trans-oct-2-enoyl-ACP  (cytosol)

90. 7-methyl-trans-oct-2-enoyl-ACP:NADP+ oxidoreductase (A-specific) (rxn05391_c), EC 1.3.1.0
   NADPH + H+ + 7-methyl-trans-oct-2-enoyl-ACP => NADP + 7-methyl-octanoyl-ACP  (cytosol)

91. 7-methyl-octanoyl-ACP:malonyl-[acyl-carrier-protein] C-acyltransferase (decarboxylating) (rxn05392_c), EC 2.3.1.0
   Malonyl-acyl-carrierprotein- + 7-methyl-octanoyl-ACP => CO2 + ACP + 9-methyl-3-oxo-decanoyl-ACP  (cytosol)
   Genes: (47715_._314_._peg_._2485 or 47715_._314_._peg_._946) and 47715_._314_._peg_._4

92. 9-methyl-3-oxo-decanoyl-ACP:NADP+ oxidoreductase (rxn05393_c), EC 1.1.1.0
   NADPH + H+ + 9-methyl-3-oxo-decanoyl-ACP => NADP + 9-methyl-3-hydroxy-decanoyl-ACP  (cytosol)

93. 9-methyl-3-hydroxy-decanoyl-ACP hydro-lyase (rxn05394_c), EC 4.2.1.0
   9-methyl-3-hydroxy-decanoyl-ACP => H2O + 9-methyl-trans-dec-2-enoyl-ACP  (cytosol)

94. 9-methyl-trans-dec-2-enoyl-ACP:NADP+ oxidoreductase (A-specific) (rxn05395_c), EC 1.3.1.0
   NADPH + H+ + 9-methyl-trans-dec-2-enoyl-ACP => NADP + 9-methyl-decanoyl-ACP  (cytosol)

95. 9-methyl-decanoyl-ACP:malonyl-[acyl-carrier-protein] C-acyltransferase (decarboxylating) (rxn05396_c), EC 2.3.1.0
   Malonyl-acyl-carrierprotein- + 9-methyl-decanoyl-ACP => CO2 + ACP + 11-methyl-3-oxo-dodecanoyl-ACP  (cytosol)
   Genes: (47715_._314_._peg_._2485 or 47715_._314_._peg_._946) and 47715_._314_._peg_._4

96. 11-methyl-3-oxo-dodecanoyl-ACP:NADP+ oxidoreductase (rxn05397_c), EC 1.1.1.0
   NADPH + H+ + 11-methyl-3-oxo-dodecanoyl-ACP => NADP + 11-methyl-3-hydroxy-dodecanoyl-ACP  (cytosol)

97. 11-methyl-3-hydroxy-dodecanoyl-ACP hydro-lyase (rxn05398_c), EC 4.2.1.0
   11-methyl-3-hydroxy-dodecanoyl-ACP => H2O + 11-methyl-trans-dodec-2-enoyl-ACP  (cytosol)

98. 11-methyl-trans-dodec-2-enoyl-ACP:NADP+ oxidoreductase (A-specific) (rxn05399_c), EC 1.3.1.0
   NADPH + H+ + 11-methyl-trans-dodec-2-enoyl-ACP => NADP + 11-methyl-dodecanoyl-ACP  (cytosol)

99. 11-methyl-dodecanoyl-ACP:malonyl-[acyl-carrier-protein] C-acyltransferase (decarboxylating) (rxn05400_c), EC 2.3.1.0
   Malonyl-acyl-carrierprotein- + 11-methyl-dodecanoyl-ACP => CO2 + ACP + 13-methyl-3-oxo-tetra-decanoyl-ACP  (cytosol)
   Genes: (47715_._314_._peg_._2485 or 47715_._314_._peg_._946) and 47715_._314_._peg_._4

100. 13-methyl-3-oxo-tetra-decanoyl-ACP:NADP+ oxidoreductase (rxn05401_c), EC 1.1.1.0
   NADPH + H+ + 13-methyl-3-oxo-tetra-decanoyl-ACP => NADP + 13-methyl-3-hydroxy-tetra-decanoyl-ACP  (cytosol)

101. 13-methyl-3-hydroxy-tetra-decanoyl-ACP hydro-lyase (rxn05402_c), EC 4.2.1.0
   13-methyl-3-hydroxy-tetra-decanoyl-ACP => H2O + 13-methyl-trans-tetra-dec-2-enoyl-ACP  (cytosol)

102. 13-methyl-trans-tetra-dec-2-enoyl-ACP:NADP+ oxidoreductase (A-specific) (rxn05403_c), EC 1.3.1.0
   NADPH + H+ + 13-methyl-trans-tetra-dec-2-enoyl-ACP => NADP + 13-methyl-tetra-decanoyl-ACP  (cytosol)

103. 13-methyl-tetra-decanoyl-ACP:malonyl-[acyl-carrier-protein] C-acyltransferase (decarboxylating) (rxn05404_c), EC 2.3.1.0
   Malonyl-acyl-carrierprotein- + 13-methyl-tetra-decanoyl-ACP => CO2 + ACP + 15-methyl-3-oxo-hexa-decanoyl-ACP  (cytosol)
   Genes: (47715_._314_._peg_._2485 or 47715_._314_._peg_._946) and 47715_._314_._peg_._4

104. 15-methyl-3-oxo-hexa-decanoyl-ACP:NADP+ oxidoreductase (rxn05405_c), EC 1.1.1.0
   NADPH + H+ + 15-methyl-3-oxo-hexa-decanoyl-ACP => NADP + 15-methyl-3-hydroxy-hexa-decanoyl-ACP  (cytosol)

105. 15-methyl-3-hydroxy-hexa-decanoyl-ACP hydro-lyase (rxn05406_c), EC 4.2.1.0
   15-methyl-3-hydroxy-hexa-decanoyl-ACP => H2O + 15-methyl-trans-hexa-dec-2-enoyl-ACP  (cytosol)

106. 15-methyl-trans-hexa-dec-2-enoyl-ACP:NADP+ oxidoreductase (A-specific) (rxn05407_c), EC 1.3.1.0
   NADPH + H+ + 15-methyl-trans-hexa-dec-2-enoyl-ACP => NADP + 15-methyl-hexa-decanoyl-ACP  (cytosol)

107. 4-methyl-3-oxo-hexanoyl-ACP:NADP+ oxidoreductase (rxn05360_c), EC 1.1.1.0
   NADPH + H+ + 4-methyl-3-oxo-hexanoyl-ACP => NADP + 4-methyl-3-hydroxy-hexanoyl-ACP  (cytosol)

108. 4-methyl-3-hydroxy-hexanoyl-ACP hydro-lyase (rxn05361_c), EC 4.2.1.0
   4-methyl-3-hydroxy-hexanoyl-ACP => H2O + 4-methyl-trans-hex-2-enoyl-ACP  (cytosol)

109. 4-methyl-trans-hex-2-enoyl-ACP:NADP+ oxidoreductase (A-specific) (rxn05362_c), EC 1.3.1.0
   NADPH + H+ + 4-methyl-trans-hex-2-enoyl-ACP => NADP + 4-methyl-hexanoyl-ACP  (cytosol)

110. 4-methyl-hexanoyl-ACP:malonyl-[acyl-carrier-protein] C-acyltransferase (decarboxylating) (rxn05363_c), EC 2.3.1.0
   Malonyl-acyl-carrierprotein- + 4-methyl-hexanoyl-ACP => CO2 + ACP + 6-methyl-3-oxo-octanoyl-ACP  (cytosol)
   Genes: (47715_._314_._peg_._2485 or 47715_._314_._peg_._946) and 47715_._314_._peg_._4

111. 6-methyl-3-oxo-octanoyl-ACP:NADP+ oxidoreductase (rxn05364_c), EC 1.1.1.0
   NADPH + H+ + 6-methyl-3-oxo-octanoyl-ACP => NADP + 6-methyl-3-hydroxy-octanoyl-ACP  (cytosol)

112. 6-methyl-3-hydroxy-octanoyl-ACP hydro-lyase (rxn05365_c), EC 4.2.1.0
   6-methyl-3-hydroxy-octanoyl-ACP => H2O + 6-methyl-trans-oct-2-enoyl-ACP  (cytosol)

113. 6-methyl-trans-oct-2-enoyl-ACP:NADP+ oxidoreductase (A-specific) (rxn05366_c), EC 1.3.1.0
   NADPH + H+ + 6-methyl-trans-oct-2-enoyl-ACP => NADP + 6-methyl-octanoyl-ACP  (cytosol)

114. 6-methyl-octanoyl-ACP:malonyl-[acyl-carrier-protein] C-acyltransferase (decarboxylating) (rxn05367_c), EC 2.3.1.0
   Malonyl-acyl-carrierprotein- + 6-methyl-octanoyl-ACP => CO2 + ACP + 8-methyl-3-oxo-decanoyl-ACP  (cytosol)
   Genes: (47715_._314_._peg_._2485 or 47715_._314_._peg_._946) and 47715_._314_._peg_._4

115. 8-methyl-3-oxo-decanoyl-ACP:NADP+ oxidoreductase (rxn05368_c), EC 1.1.1.0
   NADPH + H+ + 8-methyl-3-oxo-decanoyl-ACP => NADP + 8-methyl-3-hydroxy-decanoyl-ACP  (cytosol)

116. 8-methyl-3-hydroxy-decanoyl-ACP hydro-lyase (rxn05369_c), EC 4.2.1.0
   8-methyl-3-hydroxy-decanoyl-ACP => H2O + 8-methyl-trans-dec-2-enoyl-ACP  (cytosol)

117. 8-methyl-trans-dec-2-enoyl-ACP:NADP+ oxidoreductase (A-specific) (rxn05370_c), EC 1.3.1.0
   NADPH + H+ + 8-methyl-trans-dec-2-enoyl-ACP => NADP + 8-methyl-decanoyl-ACP  (cytosol)

118. 8-methyl-decanoyl-ACP:malonyl-[acyl-carrier-protein] C-acyltransferase (decarboxylating) (rxn05371_c), EC 2.3.1.0
   Malonyl-acyl-carrierprotein- + 8-methyl-decanoyl-ACP => CO2 + ACP + 10-methyl-3-oxo-dodecanoyl-ACP  (cytosol)
   Genes: (47715_._314_._peg_._2485 or 47715_._314_._peg_._946) and 47715_._314_._peg_._4

119. 10-methyl-3-oxo-dodecanoyl-ACP:NADP+ oxidoreductase (rxn05372_c), EC 1.1.1.0
   NADPH + H+ + 10-methyl-3-oxo-dodecanoyl-ACP => NADP + 10-methyl-3-hydroxy-dodecanoyl-ACP  (cytosol)

120. 10-methyl-3-hydroxy-dodecanoyl-ACP hydro-lyase (rxn05373_c), EC 4.2.1.0
   10-methyl-3-hydroxy-dodecanoyl-ACP => H2O + 10-methyl-trans-dodec-2-enoyl-ACP  (cytosol)

121. 10-methyl-trans-dodec-2-enoyl-ACP:NADP+ oxidoreductase (A-specific) (rxn05374_c), EC 1.3.1.0
   NADPH + H+ + 10-methyl-trans-dodec-2-enoyl-ACP => NADP + 10-methyl-dodecanoyl-ACP  (cytosol)

122. 10-methyl-dodecanoyl-ACP:malonyl-[acyl-carrier-protein] C-acyltransferase (decarboxylating) (rxn05375_c), EC 2.3.1.0
   Malonyl-acyl-carrierprotein- + 10-methyl-dodecanoyl-ACP => CO2 + ACP + 12-methyl-3-oxo-tetra-decanoyl-ACP  (cytosol)
   Genes: (47715_._314_._peg_._2485 or 47715_._314_._peg_._946) and 47715_._314_._peg_._4

123. 12-methyl-3-oxo-tetra-decanoyl-ACP:NADP+ oxidoreductase (rxn05376_c), EC 1.1.1.0
   NADPH + H+ + 12-methyl-3-oxo-tetra-decanoyl-ACP => NADP + 12-methyl-3-hydroxy-tetra-decanoyl-ACP  (cytosol)

124. 12-methyl-3-hydroxy-tetra-decanoyl-ACP hydro-lyase (rxn05377_c), EC 4.2.1.0
   12-methyl-3-hydroxy-tetra-decanoyl-ACP => H2O + 12-methyl-trans-tetra-dec-2-enoyl-ACP  (cytosol)

125. 12-methyl-trans-tetra-dec-2-enoyl-ACP:NADP+ oxidoreductase (A-specific) (rxn05378_c), EC 1.3.1.0
   NADPH + H+ + 12-methyl-trans-tetra-dec-2-enoyl-ACP => NADP + 12-methyl-tetra-decanoyl-ACP  (cytosol)

126. 12-methyl-tetra-decanoyl-ACP:malonyl-[acyl-carrier-protein] C-acyltransferase (decarboxylating) (rxn05379_c), EC 2.3.1.0
   Malonyl-acyl-carrierprotein- + 12-methyl-tetra-decanoyl-ACP => CO2 + ACP + 14-methyl-3-oxo-hexa-decanoyl-ACP  (cytosol)
   Genes: (47715_._314_._peg_._2485 or 47715_._314_._peg_._946) and 47715_._314_._peg_._4

127. 14-methyl-3-oxo-hexa-decanoyl-ACP:NADP+ oxidoreductase (rxn05380_c), EC 1.1.1.0
   NADPH + H+ + 14-methyl-3-oxo-hexa-decanoyl-ACP => NADP + 14-methyl-3-hydroxy-hexa-decanoyl-ACP  (cytosol)

128. 14-methyl-3-hydroxy-hexa-decanoyl-ACP hydro-lyase (rxn05381_c), EC 4.2.1.0
   14-methyl-3-hydroxy-hexa-decanoyl-ACP => H2O + 14-methyl-trans-hexa-dec-2-enoyl-ACP  (cytosol)

129. 14-methyl-trans-hexa-dec-2-enoyl-ACP:NADP+ oxidoreductase (A-specific) (rxn05382_c), EC 1.3.1.0
   NADPH + H+ + 14-methyl-trans-hexa-dec-2-enoyl-ACP => NADP + 14-methyl-hexa-decanoyl-ACP  (cytosol)

130. DNA replication (rxn13783_c)
   => DNA replication  (cytosol)
   Genes: (47715_._314_._peg_._1320 or 47715_._314_._peg_._2910) and (47715_._314_._peg_._2915 or 47715_._314_._peg_._2917) and 47715_._314_._peg_._1216 and 47715_._314_._peg_._1237 and 47715_._314_._peg_._197 and 47715_._314_._peg_._531 and 47715_._314_._peg_._532 and 47715_._314_._peg_._547 and 47715_._314_._peg_._553 and 47715_._314_._peg_._571 and 47715_._314_._peg_._572 and 47715_._314_._peg_._792 and 47715_._314_._peg_._793 and 47715_._314_._peg_._801 and 47715_._314_._peg_._823 and 47715_._314_._peg_._833 and 47715_._314_._peg_._834 and 47715_._314_._peg_._841 and 47715_._314_._peg_._888

131. ATP:guanidinoethyyl-methyl-phosphate phosphotransferase (rxn03046_c), EC 2.7.3.7
   ATP + Guanidinoethyl methyl phosphate <=> ADP + H+ + N'-Phosphoguanidinoethyl methyl phosphate  (cytosol)
   Genes: 47715_._314_._peg_._2366

132. ATP:D-ribose-5-phosphate 1-phosphotransferase (rxn00771_c), EC 2.7.1.18
   ATP + H+ + ribose-5-phosphate <=> ADP + Ribose 1,5-bisphosphate  (cytosol)
   Genes: 47715_._314_._peg_._2076

133. isopentadecanoyl-lipoteichoic acid synthesis (n=24), linked, glucose substituted (rxn10304_c), EC 2.4.1.52
   24 UDP-glucose + Isopentadecanoyllipoteichoic acid (n=24), linked, unsubstituted <=> 24 UDP + Isopentadecanoyllipoteichoic acid (n=24), linked, glucose substituted  (cytosol)
   Genes: 47715_._314_._peg_._1717 or 47715_._314_._peg_._1718 or 47715_._314_._peg_._3021 or 47715_._314_._peg_._3022 or 47715_._314_._peg_._648 or 47715_._314_._peg_._649

134. rxn03463 (rxn03463_c), EC 2.4.99.8
   CMP-N-acetylneuraminate + GT1a <=> CMP + H+ + GQ1  (cytosol)
   Genes: 47715_._314_._peg_._1246

135. Acylneuraminyl hydrolase (rxn03465_c), EC 3.2.1.18
   Neu5Ac + GT1b <=> H2O + GQ1  (cytosol)
   Genes: 47715_._314_._peg_._340

136. Lactose galactohydrolase (rxn00816_c), EC 3.2.1.108, 3.2.1.23
   H2O + LACT <=> D-Glucose + Galactose  (cytosol)
   Genes: (47715_._314_._peg_._3009 or 47715_._314_._peg_._3010) or (47715_._314_._peg_._3009 or 47715_._314_._peg_._3010)

137. Maltodextrin glucosidase (maltopentaose) (rxn08934_c)
   H2O + Maltopentaose <=> D-Glucose + Maltotetraose  (cytosol)
   Genes: 47715_._314_._peg_._158 or 47715_._314_._peg_._260

138. D-Glucose-1-phosphate:D-glucose-1-phosphate 6-phosphotransferase (rxn00013_c), EC 2.7.1.41
   2 H+ + 2 Glucose-1-phosphate <=> D-Glucose + D-glucose-1,6-biphosphate  (cytosol)
   Genes: 47715_._314_._peg_._1599 or 47715_._314_._peg_._2230 or 47715_._314_._peg_._2963

139. Maltodextrin glucosidase (maltohexaose) (rxn08935_c)
   H2O + Maltohexaose <=> D-Glucose + Maltopentaose  (cytosol)
   Genes: 47715_._314_._peg_._158 or 47715_._314_._peg_._260

140. Maltodextrin glucosidase (maltotetraose) (rxn08933_c)
   H2O + Maltotetraose <=> D-Glucose + Amylotriose  (cytosol)
   Genes: 47715_._314_._peg_._158 or 47715_._314_._peg_._260

141. D-glucose aldose-ketose-isomerase (rxn00223_c), EC 5.3.1.5
   D-Glucose <=> D-Fructose  (cytosol)
   Genes: 47715_._314_._peg_._100 or 47715_._314_._peg_._2107

142. Maltodextrin glucosidase (maltoheptaose) (rxn08936_c)
   H2O + Maltoheptaose <=> D-Glucose + Maltohexaose  (cytosol)
   Genes: 47715_._314_._peg_._158 or 47715_._314_._peg_._260

143. beta-glucosidase (methyl-alpha-D-glucoside) (rxn09978_c), EC 3.2.1.21
   H2O + alpha-Methyl-D-glucoside <=> D-Glucose + Methanol  (cytosol)
   Genes: 47715_._314_._peg_._340

144. beta-glucosidase (rxn09979_c), EC 3.2.1.21
   H2O + beta-Methylglucoside <=> D-Glucose + Methanol  (cytosol)
   Genes: 47715_._314_._peg_._340

145. Gal-beta1->3GalNAc-beta1->4Gal-beta1->4Glc-beta1->1'Cer galactohydrolase (rxn03462_c), EC 3.2.1.23
   H2O + GA1 <=> Galactose + GA2  (cytosol)
   Genes: 47715_._314_._peg_._3009 or 47715_._314_._peg_._3010

146. rxn06752 (rxn06752_c), EC 3.2.1.18
   H2O + GM2 <=> Neu5Ac + GA2  (cytosol)
   Genes: 47715_._314_._peg_._340

147. rxn06394 (rxn06394_c), EC 3.2.1.18
   Neu5Ac + LacCer <=> H2O + GM3  (cytosol)
   Genes: 47715_._314_._peg_._340

148. rxn03467 (rxn03467_c), EC 3.2.1.18
   H2O + GT1b <=> Neu5Ac + GD1b  (cytosol)
   Genes: 47715_._314_._peg_._340

149. rxn06760 (rxn06760_c), EC 3.2.1.18
   Neu5Ac + GM1 <=> H2O + GD1a  (cytosol)
   Genes: 47715_._314_._peg_._340

150. rxn03185 (rxn03185_c), EC 2.4.99.8
   CMP-N-acetylneuraminate + GD1a <=> CMP + H+ + GT1b  (cytosol)
   Genes: 47715_._314_._peg_._1246